A KEGG organism pathway
Organism: Drosophila persimilis (Eukaryotes > Animals > Insects > Diptera)
The steps and any description are KEGG's general ones. This genome's genes are matched to them by orthology.

Reaction sequence 1
1) Acetyl-[acyl-carrier protein] + Malonyl-[acyl-carrier protein] => Acetoacetyl-[acp]. Acetyl-[acyl-carrier protein] + Malonyl-[acyl-carrier protein] <=> Acetoacetyl-[acp] + CO2 + Acyl-carrier protein (R04355, EC 2.3.1.179, 2.3.1.85). Catalysed by fatty acid synthase, animal type: FASN1 (6589179), FASN2 (6589180), FASN3 (6594365); 3-oxoacyl-[acyl-carrier-protein] synthase II: 6587533.
2) Acetoacetyl-[acp] => (3R)-3-Hydroxybutanoyl-[acyl-carrier protein]. (3R)-3-Hydroxybutanoyl-[acyl-carrier protein] + NADP+ <=> Acetoacetyl-[acp] + NADPH + H+ (R04533, EC 2.3.1.85). Catalysed by fatty acid synthase, animal type: FASN1, FASN2, FASN3.
3) (3R)-3-Hydroxybutanoyl-[acyl-carrier protein] => But-2-enoyl-[acyl-carrier protein]. (3R)-3-Hydroxybutanoyl-[acyl-carrier protein] <=> But-2-enoyl-[acyl-carrier protein] + H2O (R04428, EC 2.3.1.85). Catalysed by fatty acid synthase, animal type: FASN1, FASN2, FASN3.
4) But-2-enoyl-[acyl-carrier protein] => Butyryl-[acp]. Butyryl-[acp] + NADP+ <=> But-2-enoyl-[acyl-carrier protein] + NADPH + H+ (R04430, EC 2.3.1.85, 1.3.1.-). Catalysed by fatty acid synthase, animal type: FASN1, FASN2, FASN3; mitochondrial enoyl-[acyl-carrier protein] reductase / trans-2-enoyl-CoA reductase: 6592773.
5) Butyryl-[acp] + Malonyl-[acyl-carrier protein] => 3-Oxohexanoyl-[acp]. Butyryl-[acp] + Malonyl-[acyl-carrier protein] <=> 3-Oxohexanoyl-[acp] + CO2 + Acyl-carrier protein (R04952, EC 2.3.1.179, 2.3.1.85). Catalysed by fatty acid synthase, animal type: FASN1, FASN2, FASN3; 3-oxoacyl-[acyl-carrier-protein] synthase II: 6587533.
6) 3-Oxohexanoyl-[acp] => (3R)-3-Hydroxyhexanoyl-[acyl-carrier protein]. (3R)-3-Hydroxyhexanoyl-[acyl-carrier protein] + NADP+ <=> 3-Oxohexanoyl-[acp] + NADPH + H+ (R04953, EC 2.3.1.85). Catalysed by fatty acid synthase, animal type: FASN1, FASN2, FASN3.
7) (3R)-3-Hydroxyhexanoyl-[acyl-carrier protein] => trans-Hex-2-enoyl-[acp]. (3R)-3-Hydroxyhexanoyl-[acyl-carrier protein] <=> trans-Hex-2-enoyl-[acp] + H2O (R04954, EC 2.3.1.85). Catalysed by fatty acid synthase, animal type: FASN1, FASN2, FASN3.
8) trans-Hex-2-enoyl-[acp] => Hexanoyl-[acp]. Hexanoyl-[acp] + NADP+ <=> trans-Hex-2-enoyl-[acp] + NADPH + H+ (R04956, EC 2.3.1.85, 1.3.1.-). Catalysed by fatty acid synthase, animal type: FASN1, FASN2, FASN3; mitochondrial enoyl-[acyl-carrier protein] reductase / trans-2-enoyl-CoA reductase: 6592773.
9) Hexanoyl-[acp] + Malonyl-[acyl-carrier protein] => 3-Oxooctanoyl-[acp]. Hexanoyl-[acp] + Malonyl-[acyl-carrier protein] <=> 3-Oxooctanoyl-[acp] + CO2 + Acyl-carrier protein (R04957, EC 2.3.1.179, 2.3.1.85). Catalysed by fatty acid synthase, animal type: FASN1, FASN2, FASN3; 3-oxoacyl-[acyl-carrier-protein] synthase II: 6587533.
10) 3-Oxooctanoyl-[acp] => (3R)-3-Hydroxyoctanoyl-[acyl-carrier protein]. (3R)-3-Hydroxyoctanoyl-[acyl-carrier protein] + NADP+ <=> 3-Oxooctanoyl-[acp] + NADPH + H+ (R04536, EC 2.3.1.85). Catalysed by fatty acid synthase, animal type: FASN1, FASN2, FASN3.
11) (3R)-3-Hydroxyoctanoyl-[acyl-carrier protein] => trans-Oct-2-enoyl-[acp]. (3R)-3-Hydroxyoctanoyl-[acyl-carrier protein] <=> trans-Oct-2-enoyl-[acp] + H2O (R04537, EC 2.3.1.85). Catalysed by fatty acid synthase, animal type: FASN1, FASN2, FASN3.
12) trans-Oct-2-enoyl-[acp] => Octanoyl-[acp]. Octanoyl-[acp] + NADP+ <=> trans-Oct-2-enoyl-[acp] + NADPH + H+ (R04959, EC 2.3.1.85, 1.3.1.-). Catalysed by fatty acid synthase, animal type: FASN1, FASN2, FASN3; mitochondrial enoyl-[acyl-carrier protein] reductase / trans-2-enoyl-CoA reductase: 6592773.
13) Octanoyl-[acp] + Malonyl-[acyl-carrier protein] => 3-Oxodecanoyl-[acp]. Octanoyl-[acp] + Malonyl-[acyl-carrier protein] <=> 3-Oxodecanoyl-[acp] + CO2 + Acyl-carrier protein (R04960, EC 2.3.1.179, 2.3.1.85). Catalysed by fatty acid synthase, animal type: FASN1, FASN2, FASN3; 3-oxoacyl-[acyl-carrier-protein] synthase II: 6587533.
14) 3-Oxodecanoyl-[acp] => (3R)-3-Hydroxydecanoyl-[acyl-carrier protein]. (3R)-3-Hydroxydecanoyl-[acyl-carrier protein] + NADP+ <=> 3-Oxodecanoyl-[acp] + NADPH (R04534, EC 2.3.1.85). Catalysed by fatty acid synthase, animal type: FASN1, FASN2, FASN3.
15) (3R)-3-Hydroxydecanoyl-[acyl-carrier protein] => trans-Dec-2-enoyl-[acp]. (3R)-3-Hydroxydecanoyl-[acyl-carrier protein] <=> trans-Dec-2-enoyl-[acp] + H2O (R04535, EC 2.3.1.85). Catalysed by fatty acid synthase, animal type: FASN1, FASN2, FASN3.
16) trans-Dec-2-enoyl-[acp] => Decanoyl-[acp]. Decanoyl-[acp] + NADP+ <=> trans-Dec-2-enoyl-[acp] + NADPH + H+ (R04962, EC 2.3.1.85, 1.3.1.-). Catalysed by fatty acid synthase, animal type: FASN1, FASN2, FASN3; mitochondrial enoyl-[acyl-carrier protein] reductase / trans-2-enoyl-CoA reductase: 6592773.
17) Decanoyl-[acp] + Malonyl-[acyl-carrier protein] => 3-Oxododecanoyl-[acp]. Decanoyl-[acp] + Malonyl-[acyl-carrier protein] <=> 3-Oxododecanoyl-[acp] + CO2 + Acyl-carrier protein (R04963, EC 2.3.1.179, 2.3.1.85). Catalysed by fatty acid synthase, animal type: FASN1, FASN2, FASN3; 3-oxoacyl-[acyl-carrier-protein] synthase II: 6587533.
18) 3-Oxododecanoyl-[acp] => (3R)-3-Hydroxydodecanoyl-[acyl-carrier protein]. (3R)-3-Hydroxydodecanoyl-[acyl-carrier protein] + NADP+ <=> 3-Oxododecanoyl-[acp] + NADPH + H+ (R04964, EC 2.3.1.85). Catalysed by fatty acid synthase, animal type: FASN1, FASN2, FASN3.
19) (3R)-3-Hydroxydodecanoyl-[acyl-carrier protein] => trans-Dodec-2-enoyl-[acp]. (3R)-3-Hydroxydodecanoyl-[acyl-carrier protein] <=> trans-Dodec-2-enoyl-[acp] + H2O (R04965, EC 2.3.1.85). Catalysed by fatty acid synthase, animal type: FASN1, FASN2, FASN3.
20) trans-Dodec-2-enoyl-[acp] => Dodecanoyl-[acyl-carrier protein]. Dodecanoyl-[acyl-carrier protein] + NADP+ <=> trans-Dodec-2-enoyl-[acp] + NADPH + H+ (R04725, EC 2.3.1.85, 1.3.1.-). Catalysed by fatty acid synthase, animal type: FASN1, FASN2, FASN3; mitochondrial enoyl-[acyl-carrier protein] reductase / trans-2-enoyl-CoA reductase: 6592773.
21) Dodecanoyl-[acyl-carrier protein] + Malonyl-[acyl-carrier protein] => 3-Oxotetradecanoyl-[acp]. Dodecanoyl-[acyl-carrier protein] + Malonyl-[acyl-carrier protein] <=> 3-Oxotetradecanoyl-[acp] + CO2 + Acyl-carrier protein (R04726, EC 2.3.1.179, 2.3.1.85). Catalysed by fatty acid synthase, animal type: FASN1, FASN2, FASN3; 3-oxoacyl-[acyl-carrier-protein] synthase II: 6587533.
22) 3-Oxotetradecanoyl-[acp] => (3R)-3-Hydroxytetradecanoyl-[acyl-carrier protein]. (3R)-3-Hydroxytetradecanoyl-[acyl-carrier protein] + NADP+ <=> 3-Oxotetradecanoyl-[acp] + NADPH + H+ (R04566, EC 2.3.1.85). Catalysed by fatty acid synthase, animal type: FASN1, FASN2, FASN3.
23) (3R)-3-Hydroxytetradecanoyl-[acyl-carrier protein] => trans-Tetradec-2-enoyl-[acp]. (3R)-3-Hydroxytetradecanoyl-[acyl-carrier protein] <=> trans-Tetradec-2-enoyl-[acp] + H2O (R04568, EC 2.3.1.85). Catalysed by fatty acid synthase, animal type: FASN1, FASN2, FASN3.
24) trans-Tetradec-2-enoyl-[acp] => Tetradecanoyl-[acp]. Tetradecanoyl-[acp] + NADP+ <=> trans-Tetradec-2-enoyl-[acp] + NADPH + H+ (R04967, EC 2.3.1.85, 1.3.1.-). Catalysed by fatty acid synthase, animal type: FASN1, FASN2, FASN3; mitochondrial enoyl-[acyl-carrier protein] reductase / trans-2-enoyl-CoA reductase: 6592773.
25) Tetradecanoyl-[acp] + Malonyl-[acyl-carrier protein] => 3-Oxohexadecanoyl-[acp]. Tetradecanoyl-[acp] + Malonyl-[acyl-carrier protein] <=> 3-Oxohexadecanoyl-[acp] + CO2 + Acyl-carrier protein (R04968, EC 2.3.1.179, 2.3.1.85). Catalysed by fatty acid synthase, animal type: FASN1, FASN2, FASN3; 3-oxoacyl-[acyl-carrier-protein] synthase II: 6587533.
26) 3-Oxohexadecanoyl-[acp] => (3R)-3-Hydroxypalmitoyl-[acyl-carrier protein]. (3R)-3-Hydroxypalmitoyl-[acyl-carrier protein] + NADP+ <=> 3-Oxohexadecanoyl-[acp] + NADPH + H+ (R04543, EC 2.3.1.85). Catalysed by fatty acid synthase, animal type: FASN1, FASN2, FASN3.
27) (3R)-3-Hydroxypalmitoyl-[acyl-carrier protein] => trans-Hexadec-2-enoyl-[acp]. (3R)-3-Hydroxypalmitoyl-[acyl-carrier protein] <=> trans-Hexadec-2-enoyl-[acp] + H2O (R04544, EC 2.3.1.85). Catalysed by fatty acid synthase, animal type: FASN1, FASN2, FASN3.
28) trans-Hexadec-2-enoyl-[acp] => Hexadecanoyl-[acp]. Hexadecanoyl-[acp] + NADP+ <=> trans-Hexadec-2-enoyl-[acp] + NADPH + H+ (R04970, EC 2.3.1.85, 1.3.1.-). Catalysed by fatty acid synthase, animal type: FASN1, FASN2, FASN3; mitochondrial enoyl-[acyl-carrier protein] reductase / trans-2-enoyl-CoA reductase: 6592773.

Reaction sequence 2 (genes listed for only part of it)
1) Palmitoyl-CoA => trans-Hexadec-2-enoyl-CoA. Palmitoyl-CoA + FAD <=> trans-Hexadec-2-enoyl-CoA + FADH2 (R01279, EC 1.3.3.6, 1.3.8.7, 1.3.8.9). Catalysed by acyl-CoA oxidase: ACOX1 (6593050), Acox3 (6593651), 6597954, 6600199, Acox57D-p (6601568), Acox57D-d (6601621); acyl-CoA dehydrogenase: Mcad (6595907); very long chain acyl-CoA dehydrogenase: Acadvl (6602657).
2) trans-Hexadec-2-enoyl-CoA <=> (S)-3-Hydroxyhexadecanoyl-CoA. (S)-3-Hydroxyhexadecanoyl-CoA <=> trans-Hexadec-2-enoyl-CoA + H2O (R04738, EC 4.2.1.17). Catalysed by enoyl-CoA hydratase: Echs1 (6592438); enoyl-CoA hydratase / long-chain 3-hydroxyacyl-CoA dehydrogenase: Mtpalpha (6589537).
3) (S)-3-Hydroxyhexadecanoyl-CoA <=> 3-Oxopalmitoyl-CoA. (S)-3-Hydroxyhexadecanoyl-CoA + NAD+ <=> 3-Oxopalmitoyl-CoA + NADH + H+ (R04737, EC 1.1.1.211). Catalysed by enoyl-CoA hydratase / long-chain 3-hydroxyacyl-CoA dehydrogenase: Mtpalpha.
4) 3-Oxopalmitoyl-CoA <=> Tetradecanoyl-CoA + Acetyl-CoA. Tetradecanoyl-CoA + Acetyl-CoA <=> CoA + 3-Oxopalmitoyl-CoA (R03991, EC 2.3.1.16). Catalysed by acetyl-CoA acyltransferase 2: yip2 (6589709); acetyl-CoA acyltransferase: Mtpbeta (6590371).
5) Tetradecanoyl-CoA => trans-Tetradec-2-enoyl-CoA. Tetradecanoyl-CoA + FAD <=> trans-Tetradec-2-enoyl-CoA + FADH2 (R03990, EC 1.3.3.6, 1.3.8.7, 1.3.8.9). Catalysed by acyl-CoA oxidase: ACOX1, Acox3, 6597954, 6600199, Acox57D-p, Acox57D-d; acyl-CoA dehydrogenase: Mcad; very long chain acyl-CoA dehydrogenase: Acadvl.
6) trans-Tetradec-2-enoyl-CoA <=> (S)-3-Hydroxytetradecanoyl-CoA. (S)-3-Hydroxytetradecanoyl-CoA <=> trans-Tetradec-2-enoyl-CoA + H2O (R04740, EC 4.2.1.17). Catalysed by enoyl-CoA hydratase: Echs1; enoyl-CoA hydratase / long-chain 3-hydroxyacyl-CoA dehydrogenase: Mtpalpha.
7) (S)-3-Hydroxytetradecanoyl-CoA <=> 3-Oxotetradecanoyl-CoA. (S)-3-Hydroxytetradecanoyl-CoA + NAD+ <=> 3-Oxotetradecanoyl-CoA + NADH (R04739, EC 1.1.1.211). Catalysed by enoyl-CoA hydratase / long-chain 3-hydroxyacyl-CoA dehydrogenase: Mtpalpha.
8) 3-Oxotetradecanoyl-CoA <=> Lauroyl-CoA + Acetyl-CoA. Lauroyl-CoA + Acetyl-CoA <=> CoA + 3-Oxotetradecanoyl-CoA (R03858, EC 2.3.1.16). Catalysed by acetyl-CoA acyltransferase 2: yip2; acetyl-CoA acyltransferase: Mtpbeta.
9) Lauroyl-CoA => 2-trans-Dodecenoyl-CoA. Lauroyl-CoA + FAD <=> 2-trans-Dodecenoyl-CoA + FADH2 (R03857, EC 1.3.3.6, 1.3.8.7). Catalysed by acyl-CoA oxidase: ACOX1, Acox3, 6597954, 6600199, Acox57D-p, Acox57D-d; acyl-CoA dehydrogenase: Mcad.
10) 2-trans-Dodecenoyl-CoA <=> (S)-3-Hydroxydodecanoyl-CoA. (S)-3-Hydroxydodecanoyl-CoA <=> 2-trans-Dodecenoyl-CoA + H2O (R04170, EC 4.2.1.17). Catalysed by enoyl-CoA hydratase: Echs1; enoyl-CoA hydratase / long-chain 3-hydroxyacyl-CoA dehydrogenase: Mtpalpha.
11) (S)-3-Hydroxydodecanoyl-CoA <=> 3-Oxododecanoyl-CoA. (S)-3-Hydroxydodecanoyl-CoA + NAD+ <=> 3-Oxododecanoyl-CoA + NADH + H+ (R04741, EC 1.1.1.211). Catalysed by enoyl-CoA hydratase / long-chain 3-hydroxyacyl-CoA dehydrogenase: Mtpalpha.
12) 3-Oxododecanoyl-CoA <=> Decanoyl-CoA + Acetyl-CoA. Decanoyl-CoA + Acetyl-CoA <=> CoA + 3-Oxododecanoyl-CoA (R04742, EC 2.3.1.16). Catalysed by acetyl-CoA acyltransferase 2: yip2; acetyl-CoA acyltransferase: Mtpbeta.
13) Decanoyl-CoA => trans-Dec-2-enoyl-CoA. Decanoyl-CoA + FAD <=> trans-Dec-2-enoyl-CoA + FADH2 (R04754, EC 1.3.3.6, 1.3.8.7). Catalysed by acyl-CoA oxidase: ACOX1, Acox3, 6597954, 6600199, Acox57D-p, Acox57D-d; acyl-CoA dehydrogenase: Mcad.
14) trans-Dec-2-enoyl-CoA <=> (S)-Hydroxydecanoyl-CoA. (S)-Hydroxydecanoyl-CoA <=> trans-Dec-2-enoyl-CoA + H2O (R04744, EC 4.2.1.17). Catalysed by enoyl-CoA hydratase: Echs1; enoyl-CoA hydratase / long-chain 3-hydroxyacyl-CoA dehydrogenase: Mtpalpha.
15) (S)-Hydroxydecanoyl-CoA <=> 3-Oxodecanoyl-CoA. (S)-Hydroxydecanoyl-CoA + NAD+ <=> 3-Oxodecanoyl-CoA + NADH + H+ (R04743, EC 1.1.1.211). Catalysed by enoyl-CoA hydratase / long-chain 3-hydroxyacyl-CoA dehydrogenase: Mtpalpha.
16) 3-Oxodecanoyl-CoA <=> Octanoyl-CoA + Acetyl-CoA. Octanoyl-CoA + Acetyl-CoA <=> CoA + 3-Oxodecanoyl-CoA (R03778, EC 2.3.1.16). Catalysed by acetyl-CoA acyltransferase 2: yip2; acetyl-CoA acyltransferase: Mtpbeta.
17) Octanoyl-CoA => trans-Oct-2-enoyl-CoA. Octanoyl-CoA + FAD <=> trans-Oct-2-enoyl-CoA + FADH2 (R03777, EC 1.3.3.6, 1.3.8.7). Catalysed by acyl-CoA oxidase: ACOX1, Acox3, 6597954, 6600199, Acox57D-p, Acox57D-d; acyl-CoA dehydrogenase: Mcad.
18) trans-Oct-2-enoyl-CoA <=> (S)-3-Hydroxyoctanoyl-CoA. (S)-3-Hydroxyoctanoyl-CoA <=> trans-Oct-2-enoyl-CoA + H2O (R04746, EC 4.2.1.17). Catalysed by enoyl-CoA hydratase: Echs1; enoyl-CoA hydratase / long-chain 3-hydroxyacyl-CoA dehydrogenase: Mtpalpha.
19) (S)-3-Hydroxyoctanoyl-CoA <=> 3-Oxooctanoyl-CoA. (S)-3-Hydroxyoctanoyl-CoA + NAD+ <=> 3-Oxooctanoyl-CoA + NADH + H+ (R04745, EC 1.1.1.211). Catalysed by enoyl-CoA hydratase / long-chain 3-hydroxyacyl-CoA dehydrogenase: Mtpalpha.
20) 3-Oxooctanoyl-CoA <=> Hexanoyl-CoA + Acetyl-CoA. Hexanoyl-CoA + Acetyl-CoA <=> CoA + 3-Oxooctanoyl-CoA (R04747, EC 2.3.1.16). Catalysed by acetyl-CoA acyltransferase 2: yip2; acetyl-CoA acyltransferase: Mtpbeta.
21) Hexanoyl-CoA => trans-Hex-2-enoyl-CoA. Hexanoyl-CoA + FAD <=> trans-Hex-2-enoyl-CoA + FADH2 (R04751, EC 1.3.3.6, 1.3.8.1, 1.3.8.5, 1.3.8.7). Catalysed by acyl-CoA oxidase: ACOX1, Acox3, 6597954, 6600199, Acox57D-p, Acox57D-d; butyryl-CoA dehydrogenase: 6591392, Arc42 (6594625); acyl-CoA dehydrogenase: Mcad; short-chain 2-methylacyl-CoA dehydrogenase: 6595810.
22) trans-Hex-2-enoyl-CoA <=> (S)-Hydroxyhexanoyl-CoA. (S)-Hydroxyhexanoyl-CoA <=> trans-Hex-2-enoyl-CoA + H2O (R04749, EC 4.2.1.17). Catalysed by enoyl-CoA hydratase: Echs1; enoyl-CoA hydratase / long-chain 3-hydroxyacyl-CoA dehydrogenase: Mtpalpha.
23) (S)-Hydroxyhexanoyl-CoA <=> 3-Oxohexanoyl-CoA. (S)-Hydroxyhexanoyl-CoA + NAD+ <=> 3-Oxohexanoyl-CoA + NADH + H+ (R04748, EC 1.1.1.211). Catalysed by enoyl-CoA hydratase / long-chain 3-hydroxyacyl-CoA dehydrogenase: Mtpalpha.
24) 3-Oxohexanoyl-CoA <=> Butanoyl-CoA + Acetyl-CoA. Acetyl-CoA + Butanoyl-CoA <=> CoA + 3-Oxohexanoyl-CoA (R01177, EC 2.3.1.16, 2.3.1.9). Catalysed by acetyl-CoA C-acetyltransferase: Acat1 (6597613), Acat2 (6601016); acetyl-CoA acyltransferase 2: yip2; acetyl-CoA acyltransferase: Mtpbeta.
25) Butanoyl-CoA <=> Crotonoyl-CoA. Butanoyl-CoA + FAD <=> FADH2 + Crotonoyl-CoA (R01175, EC 1.3.3.6, 1.3.8.1, 1.3.8.7). Catalysed by acyl-CoA oxidase: ACOX1, Acox3, 6597954, 6600199, Acox57D-p, Acox57D-d; butyryl-CoA dehydrogenase: 6591392, Arc42; acyl-CoA dehydrogenase: Mcad; short-chain 2-methylacyl-CoA dehydrogenase: 6595810.
26) Crotonoyl-CoA <=> (S)-3-Hydroxybutanoyl-CoA. (S)-3-Hydroxybutanoyl-CoA <=> Crotonoyl-CoA + H2O (R03026, EC 4.2.1.17). Catalysed by enoyl-CoA hydratase: Echs1; enoyl-CoA hydratase / long-chain 3-hydroxyacyl-CoA dehydrogenase: Mtpalpha.
27) (S)-3-Hydroxybutanoyl-CoA <=> Acetoacetyl-CoA. Reaction R01975. No gene is listed for this step.
28) Acetoacetyl-CoA <=> Acetyl-CoA. 2 Acetyl-CoA <=> CoA + Acetoacetyl-CoA (R00238, EC 2.3.1.16, 2.3.1.9). Catalysed by acetyl-CoA C-acetyltransferase: Acat1, Acat2; acetyl-CoA acyltransferase 2: yip2; acetyl-CoA acyltransferase: Mtpbeta.

Reaction sequence 3
1) Acyl-CoA + Acetyl-CoA => 3-Oxoacyl-CoA. Acyl-CoA + Acetyl-CoA <=> CoA + 3-Oxoacyl-CoA (R00391, EC 2.3.1.16). Catalysed by acetyl-CoA acyltransferase 2: yip2; acetyl-CoA acyltransferase: Mtpbeta.
2) 3-Oxoacyl-CoA => (3S)-3-Hydroxyacyl-CoA. (3S)-3-Hydroxyacyl-CoA + NAD+ <=> 3-Oxoacyl-CoA + NADH + H+ (R01778, EC 1.1.1.211). Catalysed by enoyl-CoA hydratase / long-chain 3-hydroxyacyl-CoA dehydrogenase: Mtpalpha.
3) (3S)-3-Hydroxyacyl-CoA => trans-2,3-Dehydroacyl-CoA. (3S)-3-Hydroxyacyl-CoA <=> trans-2,3-Dehydroacyl-CoA + H2O (R02685, EC 4.2.1.17). Catalysed by enoyl-CoA hydratase: Echs1; enoyl-CoA hydratase / long-chain 3-hydroxyacyl-CoA dehydrogenase: Mtpalpha.
4) trans-2,3-Dehydroacyl-CoA => Acyl-CoA. Acyl-CoA + NADP+ <=> trans-2,3-Dehydroacyl-CoA + NADPH + H+ (R07162, EC 1.3.1.38). Catalysed by mitochondrial enoyl-[acyl-carrier protein] reductase / trans-2-enoyl-CoA reductase: 6592773.
5) From the substrate of step 1: Butanoyl-CoA + Acetyl-CoA <=> 3-Oxohexanoyl-CoA. Reaction R01177 (Acat1, Acat2, yip2, Mtpbeta), as in step 24 of reaction sequence 2.
6) 3-Oxohexanoyl-CoA <=> (S)-Hydroxyhexanoyl-CoA. Reaction R04748 (Mtpalpha), as in step 23 of reaction sequence 2.
7) (S)-Hydroxyhexanoyl-CoA <=> trans-Hex-2-enoyl-CoA. Reaction R04749 (Echs1, Mtpalpha), as in step 22 of reaction sequence 2.
8) trans-Hex-2-enoyl-CoA => Hexanoyl-CoA. trans-Hex-2-enoyl-CoA + NADPH + H+ <=> Hexanoyl-CoA + NADP+ (R06985, EC 1.3.1.38). Catalysed by mitochondrial enoyl-[acyl-carrier protein] reductase / trans-2-enoyl-CoA reductase: 6592773.
9) Hexanoyl-CoA + Acetyl-CoA <=> 3-Oxooctanoyl-CoA. Reaction R04747 (yip2, Mtpbeta), as in step 20 of reaction sequence 2.
10) 3-Oxooctanoyl-CoA <=> (S)-3-Hydroxyoctanoyl-CoA. Reaction R04745 (Mtpalpha), as in step 19 of reaction sequence 2.
11) (S)-3-Hydroxyoctanoyl-CoA <=> trans-Oct-2-enoyl-CoA. Reaction R04746 (Echs1, Mtpalpha), as in step 18 of reaction sequence 2.
12) trans-Oct-2-enoyl-CoA => Octanoyl-CoA. Octanoyl-CoA + NADP+ <=> trans-Oct-2-enoyl-CoA + NADPH + H+ (R03776, EC 1.3.1.38). Catalysed by mitochondrial enoyl-[acyl-carrier protein] reductase / trans-2-enoyl-CoA reductase: 6592773.
13) Octanoyl-CoA + Acetyl-CoA <=> 3-Oxodecanoyl-CoA. Reaction R03778 (yip2, Mtpbeta), as in step 16 of reaction sequence 2.
14) 3-Oxodecanoyl-CoA <=> (S)-Hydroxydecanoyl-CoA. Reaction R04743 (Mtpalpha), as in step 15 of reaction sequence 2.
15) (S)-Hydroxydecanoyl-CoA <=> trans-Dec-2-enoyl-CoA. Reaction R04744 (Echs1, Mtpalpha), as in step 14 of reaction sequence 2.
16) trans-Dec-2-enoyl-CoA => Decanoyl-CoA. Decanoyl-CoA + NADP+ <=> trans-Dec-2-enoyl-CoA + NADPH + H+ (R04753, EC 1.3.1.38). Catalysed by mitochondrial enoyl-[acyl-carrier protein] reductase / trans-2-enoyl-CoA reductase: 6592773.
17) Decanoyl-CoA + Acetyl-CoA <=> 3-Oxododecanoyl-CoA. Reaction R04742 (yip2, Mtpbeta), as in step 12 of reaction sequence 2.
18) 3-Oxododecanoyl-CoA <=> (S)-3-Hydroxydodecanoyl-CoA. Reaction R04741 (Mtpalpha), as in step 11 of reaction sequence 2.
19) (S)-3-Hydroxydodecanoyl-CoA <=> 2-trans-Dodecenoyl-CoA. Reaction R04170 (Echs1, Mtpalpha), as in step 10 of reaction sequence 2.
20) 2-trans-Dodecenoyl-CoA => Lauroyl-CoA. Lauroyl-CoA + NADP+ <=> 2-trans-Dodecenoyl-CoA + NADPH + H+ (R03856, EC 1.3.1.38). Catalysed by mitochondrial enoyl-[acyl-carrier protein] reductase / trans-2-enoyl-CoA reductase: 6592773.
21) Lauroyl-CoA + Acetyl-CoA <=> 3-Oxotetradecanoyl-CoA. Reaction R03858 (yip2, Mtpbeta), as in step 8 of reaction sequence 2.
22) 3-Oxotetradecanoyl-CoA <=> (S)-3-Hydroxytetradecanoyl-CoA. Reaction R04739 (Mtpalpha), as in step 7 of reaction sequence 2.
23) (S)-3-Hydroxytetradecanoyl-CoA <=> trans-Tetradec-2-enoyl-CoA. Reaction R04740 (Echs1, Mtpalpha), as in step 6 of reaction sequence 2.
24) trans-Tetradec-2-enoyl-CoA => Tetradecanoyl-CoA. Tetradecanoyl-CoA + NADP+ <=> trans-Tetradec-2-enoyl-CoA + NADPH + H+ (R03989, EC 1.3.1.38). Catalysed by mitochondrial enoyl-[acyl-carrier protein] reductase / trans-2-enoyl-CoA reductase: 6592773.
25) Tetradecanoyl-CoA + Acetyl-CoA <=> 3-Oxopalmitoyl-CoA. Reaction R03991 (yip2, Mtpbeta), as in step 4 of reaction sequence 2.
26) 3-Oxopalmitoyl-CoA <=> (S)-3-Hydroxyhexadecanoyl-CoA. Reaction R04737 (Mtpalpha), as in step 3 of reaction sequence 2.
27) (S)-3-Hydroxyhexadecanoyl-CoA <=> trans-Hexadec-2-enoyl-CoA. Reaction R04738 (Echs1, Mtpalpha), as in step 2 of reaction sequence 2.
28) trans-Hexadec-2-enoyl-CoA => Palmitoyl-CoA. Palmitoyl-CoA + NADP+ <=> trans-Hexadec-2-enoyl-CoA + NADPH + H+ (R01278, EC 1.3.1.38). Catalysed by mitochondrial enoyl-[acyl-carrier protein] reductase / trans-2-enoyl-CoA reductase: 6592773.

Reaction sequence 4
1) (6Z,9Z,12Z,15Z,18Z,21Z)-Tetracosahexaenoyl-CoA => (2E,6Z,9Z,12Z,15Z,18Z,21Z)-Tetracosaheptaenoyl-CoA. (6Z,9Z,12Z,15Z,18Z,21Z)-Tetracosahexaenoyl-CoA + Oxygen <=> (2E,6Z,9Z,12Z,15Z,18Z,21Z)-Tetracosaheptaenoyl-CoA + Hydrogen peroxide (R07934, EC 1.3.3.6). Catalysed by acyl-CoA oxidase: ACOX1, Acox3, 6597954, 6600199, Acox57D-p, Acox57D-d.
2) (2E,6Z,9Z,12Z,15Z,18Z,21Z)-Tetracosaheptaenoyl-CoA => (3R,6Z,9Z,12Z,15Z,18Z,21Z)-3-Hydroxytetracosahexaenoyl-CoA. (3R,6Z,9Z,12Z,15Z,18Z,21Z)-3-Hydroxytetracosahexaenoyl-CoA <=> (2E,6Z,9Z,12Z,15Z,18Z,21Z)-Tetracosaheptaenoyl-CoA + H2O (R07935, EC 4.2.1.119). Catalysed by (3R)-3-hydroxyacyl-CoA dehydrogenase / 3a,7a,12a-trihydroxy-5b-cholest-24-enoyl-CoA hydratase / enoyl-CoA hydratase 2: Mfe2 (6599365).
3) (3R,6Z,9Z,12Z,15Z,18Z,21Z)-3-Hydroxytetracosahexaenoyl-CoA => (6Z,9Z,12Z,15Z,18Z,21Z)-3-Oxotetracosahexaenoyl-CoA. (3R,6Z,9Z,12Z,15Z,18Z,21Z)-3-Hydroxytetracosahexaenoyl-CoA + NAD+ <=> (6Z,9Z,12Z,15Z,18Z,21Z)-3-Oxotetracosahexaenoyl-CoA + NADH + H+ (R07936, EC 1.1.1.-). Catalysed by (3R)-3-hydroxyacyl-CoA dehydrogenase / 3a,7a,12a-trihydroxy-5b-cholest-24-enoyl-CoA hydratase / enoyl-CoA hydratase 2: Mfe2.
4) (6Z,9Z,12Z,15Z,18Z,21Z)-3-Oxotetracosahexaenoyl-CoA => (4Z,7Z,10Z,13Z,16Z,19Z)-Docosahexaenoyl-CoA. (4Z,7Z,10Z,13Z,16Z,19Z)-Docosahexaenoyl-CoA + Acetyl-CoA <=> CoA + (6Z,9Z,12Z,15Z,18Z,21Z)-3-Oxotetracosahexaenoyl-CoA (R07937, EC 2.3.1.176). Catalysed by sterol carrier protein 2: 6588700, ScpX (6588702), 6588741.
5) New starting compound: (6Z,9Z,12Z,15Z,18Z)-Tetracosapentaenoyl-CoA => (2E,6Z,9Z,12Z,15Z,18Z)-Tetracosahexaenoyl-CoA. (6Z,9Z,12Z,15Z,18Z)-Tetracosapentaenoyl-CoA + Oxygen <=> (2E,6Z,9Z,12Z,15Z,18Z)-Tetracosahexaenoyl-CoA + Hydrogen peroxide (R07950, EC 1.3.3.6). Catalysed by acyl-CoA oxidase: ACOX1, Acox3, 6597954, 6600199, Acox57D-p, Acox57D-d.
6) (2E,6Z,9Z,12Z,15Z,18Z)-Tetracosahexaenoyl-CoA => (3R,6Z,9Z,12Z,15Z,18Z)-3-Hydroxytetracosapentaenoyl-CoA. (3R,6Z,9Z,12Z,15Z,18Z)-3-Hydroxytetracosapentaenoyl-CoA <=> (2E,6Z,9Z,12Z,15Z,18Z)-Tetracosahexaenoyl-CoA + H2O (R07951, EC 4.2.1.119). Catalysed by (3R)-3-hydroxyacyl-CoA dehydrogenase / 3a,7a,12a-trihydroxy-5b-cholest-24-enoyl-CoA hydratase / enoyl-CoA hydratase 2: Mfe2.
7) (3R,6Z,9Z,12Z,15Z,18Z)-3-Hydroxytetracosapentaenoyl-CoA => (6Z,9Z,12Z,15Z,18Z)-3-Oxotetracosapentaenoyl-CoA. (3R,6Z,9Z,12Z,15Z,18Z)-3-Hydroxytetracosapentaenoyl-CoA + NAD+ <=> (6Z,9Z,12Z,15Z,18Z)-3-Oxotetracosapentaenoyl-CoA + NADH + H+ (R07952, EC 1.1.1.-). Catalysed by (3R)-3-hydroxyacyl-CoA dehydrogenase / 3a,7a,12a-trihydroxy-5b-cholest-24-enoyl-CoA hydratase / enoyl-CoA hydratase 2: Mfe2.
8) (6Z,9Z,12Z,15Z,18Z)-3-Oxotetracosapentaenoyl-CoA => (4Z,7Z,10Z,13Z,16Z)-Docosapentaenoyl-CoA. (4Z,7Z,10Z,13Z,16Z)-Docosapentaenoyl-CoA + Acetyl-CoA <=> CoA + (6Z,9Z,12Z,15Z,18Z)-3-Oxotetracosapentaenoyl-CoA (R07953, EC 2.3.1.176). Catalysed by sterol carrier protein 2: 6588700, ScpX, 6588741.

Reaction sequence 5
1) Acetyl-CoA => Malonyl-CoA. ATP + Acetyl-CoA + HCO3- <=> ADP + Orthophosphate + Malonyl-CoA (R00742, EC 6.4.1.2). Catalysed by acetyl-CoA carboxylase / biotin carboxylase 1: ACC (6590554).
2) Malonyl-CoA => Malonyl-[acyl-carrier protein]. Malonyl-CoA + Acyl-carrier protein <=> CoA + Malonyl-[acyl-carrier protein] (R01626, EC 2.3.1.39, 2.3.1.85). Catalysed by [acyl-carrier-protein] S-malonyltransferase: beg (6600982); fatty acid synthase, animal type: FASN1, FASN2, FASN3.
3) From the substrate of step 1: Acetyl-CoA => Acetyl-[acyl-carrier protein]. Acetyl-CoA + Acyl-carrier protein <=> CoA + Acetyl-[acyl-carrier protein] (R01624, EC 2.3.1.85). Catalysed by fatty acid synthase, animal type: FASN1, FASN2, FASN3.
4) Acetyl-[acyl-carrier protein] + Malonyl-[acyl-carrier protein] => Acetoacetyl-[acp]. Reaction R04355 (FASN1, FASN2, FASN3, 6587533), as in step 1 of reaction sequence 1.

Further reactions
* Hexadecanoic acid => Palmitoyl-CoA. ATP + Hexadecanoic acid + CoA <=> AMP + Palmitoyl-CoA + Diphosphate (R01280, EC 6.2.1.3). Catalysed by long-chain-fatty-acid---CoA ligase: Acsl (6592464), 6595813; long-chain-fatty-acid---CoA ligase: bgm (6598107), 6598109.
* Hexadecanoyl-[acp] => Hexadecanoic acid. Hexadecanoyl-[acp] + H2O <=> Acyl-carrier protein + Hexadecanoic acid (R01706, EC 2.3.1.85). Catalysed by fatty acid synthase, animal type: FASN1, FASN2, FASN3.
* Hexadecanoyl-[acp] => 3-Oxostearoyl-[acp]. Hexadecanoyl-[acp] + Malonyl-[acyl-carrier protein] <=> 3-Oxostearoyl-[acp] + Acyl-carrier protein + CO2 (R07762, EC 2.3.1.179, 2.3.1.199). Catalysed by 3-oxoacyl-[acyl-carrier-protein] synthase II: 6587533; elongation of very long chain fatty acids protein 6: Baldspot (6601929).
* Palmitoyl-CoA => Hexadecanoic acid. Palmitoyl-CoA + H2O <=> CoA + Hexadecanoic acid (R01274, EC 3.1.2.22). Catalysed by palmitoyl-protein thioesterase: Ppt2 (6589007), Ppt1 (6597262).
* Palmitoyl-CoA => 3-Oxostearoyl-CoA. Malonyl-CoA + Palmitoyl-CoA <=> 3-Oxostearoyl-CoA + CoA + CO2 (R07758, EC 2.3.1.199). Catalysed by elongation of very long chain fatty acids protein 6: Baldspot.
* 3-Oxostearoyl-CoA => 3-Hydroxyoctadecanoyl-CoA. 3-Oxostearoyl-CoA + NADPH + H+ <=> 3-Hydroxyoctadecanoyl-CoA + NADP+ (R07759, EC 1.1.1.330). Catalysed by 17beta-estradiol 17-dehydrogenase / very-long-chain 3-oxoacyl-CoA reductase: 6589751, 6589776, spidey (6600780).
* 3-Hydroxyoctadecanoyl-CoA => (2E)-Octadecenoyl-CoA. 3-Hydroxyoctadecanoyl-CoA <=> (2E)-Octadecenoyl-CoA + H2O (R07760, EC 4.2.1.134). Catalysed by very-long-chain (3R)-3-hydroxyacyl-CoA dehydratase: Hacd2 (6593824), Hacd1 (6595437).
* (2E)-Octadecenoyl-CoA => Stearoyl-CoA. (2E)-Octadecenoyl-CoA + NADPH + H+ <=> Stearoyl-CoA + NADP+ (R07761, EC 1.3.1.93). Catalysed by very-long-chain enoyl-CoA reductase: Sc2 (6601109).
* Links Stearoyl-CoA and Oleoyl-CoA. Stearoyl-CoA + 2 Ferrocytochrome b5 + Oxygen + 2 H+ <=> Oleoyl-CoA + 2 Ferricytochrome b5 + 2 H2O (R02222, EC 1.14.19.1). Catalysed by stearoyl-CoA desaturase (Delta-9 desaturase): 6587483, 6588600, 6591472, 6594732, 6594733, 6594734, 6598704, 6598706, 6599359, Fad2 (6602310).
* L-Palmitoylcarnitine => Palmitoyl-CoA. Palmitoyl-CoA + L-Carnitine <=> CoA + L-Palmitoylcarnitine (R01923, EC 2.3.1.21). Catalysed by carnitine O-palmitoyltransferase 1, liver isoform: whd (6592736); carnitine O-palmitoyltransferase 2: CPT2 (6600470).
* Malonate => Malonyl-CoA. ATP + Malonate + CoA <=> AMP + Diphosphate + Malonyl-CoA (R12300, EC 6.2.1.76, 6.2.1.-). Catalysed by malonyl-CoA/methylmalonyl-CoA synthetase: 6588871, 6589366, Acsf3 (6597648).

Other genes on the map
* 6588118: elongation of very long chain fatty acids protein F [K10249; EC 2.3.1.199]
* 6590971: elongation of very long chain fatty acids protein F [K10249; EC 2.3.1.199]
* 6591184: elongation of very long chain fatty acids protein F [K10249; EC 2.3.1.199]
* 6596053: elongation of very long chain fatty acids protein 4 [K10249; EC 2.3.1.199]
* 6588232: elongation of very long chain fatty acids protein F [K10250; EC 2.3.1.199]
* Elovl7 (6588280): elongation of very long chain fatty acids protein AAEL008004 isoform X1 [K10250; EC 2.3.1.199]
* 6594866: elongation of very long chain fatty acids protein AAEL008004 [K10250; EC 2.3.1.199]
* bond (6594869): elongation of very long chain fatty acids protein 7 [K10250; EC 2.3.1.199]
* sit (6594870): elongation of very long chain fatty acids protein AAEL008004 [K10250; EC 2.3.1.199]
* 6598459: estradiol 17-beta-dehydrogenase 8 [K13370; EC 1.1.1.62, 1.1.1.239]

The pathway described above: Fatty acid metabolism - Drosophila persimilis
KEGG pathway dpe01212
Class: Pathway map

Modules complete in this genome
* beta-Oxidation, acyl-CoA synthesis (M00086)
* Fatty acid elongation in endoplasmic reticulum (M00415)
* Fatty acid biosynthesis, initiation (M00082)
* Fatty acid biosynthesis, elongation (M00083)
* Fatty acid elongation in mitochondria (M00085)
* beta-Oxidation (M00087)
* beta-Oxidation, peroxisome, VLCFA (M00861)
